SuL2_transposed_filled_constrained (YahyaFarooqi/AntiGEM), a genome-scale metabolic model of Bacillus subtilis subsp. subtilis str. 168: subsystems with one or two reactions
The model file names no subsystems; reactions are grouped by the subsystem or pathway that their identifiers have in BiGG, VMH, KEGG or MetaCyc, so a group may be only a fragment of its pathway.

- 2-Oxoglutarate + H+ + Isochorismate → 2-Succinyl-6-hydroxy-2,4-cyclohexadiene-1-carboxylate + CO2 + Pyruvate in the cytosol. 2 succinyl 6 hydroxy 2 4 cyclohexadiene 1 carboxylate synthase (EC 4.1.1.71, 4.2.99.20, 2.5.1.64, 2.2.1.9, 4.1.3.-), encoded by menD [BSU30820].
Subsystem: Ubiquinone and other terpenoid-quinone biosynthesis

- Formate + NAD+ → CO2 + NADH in the cytosol. Formate dehydrogenase (EC 1.2.1.2), encoded by (fdhD [BSU36710] and yjgC [BSU12160]) or (fdhD [BSU36710] and yrhE [BSU27220]) or (fdhD [BSU36710] and yoaE [BSU18570]).
Subsystem: Methane metabolism

- Acetyl-CoA + Phosphate → Acetyl phosphate + CoA in the cytosol. Phosphotransacetylase (EC 2.3.1.8), encoded by pta [BSU37660].
- Acetyl phosphate + ADP → Acetate + ATP in the cytosol. Acetate kinase (EC 2.7.2.15, 2.7.2.1), encoded by ackA [BSU29470].
Subsystem: Pyruvate metabolism

- (S)-2-Acetolactate + H+ → R Acetoin + CO2 in the cytosol. Acetolactate decarboxylase (EC 4.1.1.5), encoded by alsD [BSU36000].
Subsystem: Carbohydrate Metabolism

- Adenosine 5'-phosphosulfate + Reduced thioredoxin → AMP + 2 H+ + Sulfite + Oxidized thioredoxin in the cytosol. Adenosine 5'-phosphosulfate reductase; (EC 1.8.4.10), encoded by cysH [BSU15570].
Subsystem: Sulfur metabolism

- R Acetoin + CoA + NAD+ → Acetaldehyde + Acetyl-CoA + H+ + NADH in the cytosol. Acetoin dehydrogenase, encoded by (acuA [BSU29690] and acuB [BSU29700] and acuC [BSU29710]) or (acoA [BSU08060] and acoB [BSU08070] and acoC [BSU08080] and acoL [BSU08090]).
Subsystem: Alternate Carbon, Butanediol Metabolism

- 1,4-Dihydroxy-2-naphthoate + All-trans-Heptaprenyl diphosphate + NAD+ → 2 Demethylmenaquinone 7 + CO2 + NADH + Diphosphate in the cytosol. 1 4 dihydroxy 2 naphthoate octaprenyltransferase, encoded by menA [BSU38490].
- 2 Demethylmenaquinone 7 + S-Adenosyl-L-methionine + NADPH → S-Adenosyl-L-homocysteine + Menaquinol 7 + NADP+ in the cytosol. S adenosylmethione2 demthylmenaquinone methyltransferase  menaquinone 7, encoded by menG [BSU22750].
Subsystem: Coenzymes and prosthetic groups

- 5-amino-1-(5-phospho-D-ribosyl)imidazole + ATP + CO2 + H2O → 5-amino-1-(5-phospho-D-ribosyl)imidazole-4-carboxylate + ADP + 2 H+ + Phosphate in the cytosol. Phosphoribosylaminoimidazole carboxylase  ATP dependent, encoded by purE [BSU06420] and purK [BSU06430].
Subsystem: Purine metabolism (De novo)

- ATP + H2O → ADP + H+ + Phosphate in the cytosol. ATP maintenance requirement (EC 3.6.1.5, 3.6.3.34, 3.6.3.20, 3.6.3.53, 3.6.3.8, 3.6.3.32, 3.6.4.12, 3.6.3.48, 3.6.3.40, 3.6.3.9, 3.6.3.23, 3.6.3.22, 3.6.3.54, 3.6.3.1, 3.6.1.8, 3.6.3.29, 3.6.3.17, 3.6.3.50, 3.6.3.39, 3.6.3.19, 3.6.3.4, 3.6.3.35, 3.6.3.16, 3.6.4.4, 3.6.3.37, 3.6.4.8, 3.6.3.31, 3.6.3.6, 3.6.4.5, 3.6.3.52, 3.6.3.2, 3.6.3.14, 3.6.3.51, 3.6.3.25, 3.6.3.38, 3.6.3.33, 3.6.3.43, 3.6.4.10, 3.6.4.13, 3.6.3.3, 3.6.3.10, 3.6.3.24, 3.6.3.44, 3.6.3.15, 3.6.3.5, 3.6.1.3, 3.6.1.15, 3.6.4.2, 3.6.4.3, 3.6.3.42, 3.6.3.11, 3.6.3.28, 3.6.3.30, 3.6.4.1, 3.6.4.11, 3.6.3.47, 3.6.4.6, 3.6.3.36, 3.6.3.21, 3.6.3.12, 3.6.3.18, 3.6.3.26, 3.6.3.27, 3.6.3.7, 3.6.4.9, 3.6.4.7, 3.6.3.46, 3.6.3.41, 3.6.3.49), no gene assigned.
- 0.000367 10-Formyltetrahydrofolate + 0.266902 L-Alanine + 0.00467 AMP + 0.193021 L-Arginine + 0.147987 L-Asparagine + 0.148014 L-Aspartate + 105.053 ATP + 0.003205 Calcium + 5e-06 Cardiolipin B subtilis + 0.000251 CDP + 0.001042 CMP + 0.038902 CTP + 0.05699 L-Cysteine + 0.00011 Diglucosyl 1 2 diacylglycerol + 0.022982 DATP + 0.01738 DCTP + 0.017398 DGTP + 0.022899 DTTP + 0.00345 Iron (Fe3+) + 0.00018 GDP + 0.260335 L-Glutamine + 0.260378 L-Glutamate + 0.408288 Glycine + 0.000503 GMP + 0.003624 Glycerol teichoic acid n45 unlinked unsubstituted + 0.002347 Glycerol teichoic acid n45 unlinked D ala substituted + 0.001819 Glycerol teichoic acid n45 unlinked glucose substituted + 0.062667 GTP + 105 H2O + 0.081739 L-Histidine + 0.269905 L-Isoleucine + 0.706312 Potassium + 0.346445 L-Leucine + 7e-06 Lipoteichoic acid n24 linked glucose substituted + 6e-06 Lipoteichoic acid n24 linked N acetyl D glucosamine + 1.8e-05 Lipoteichoic acid n24 linked D alanine substituted + 1.5e-05 Lipoteichoic acid n24 linked unsubstituted + 0.323093 L-Lysine + 2.2e-05 Lysylphophatidylglycerol + 8.6e-05 Monoglucosyl 1 2 diacylglycerol + 0.113326 L-Methionine + 0.101714 Magnesium + 0.000266 Menaquinol 7 + 0.016164 NAD+ + 0.000934 NADP+ + 0.000216 NADPH + 0.101817 Peptidoglycan subunit of Bacillus subtilis + 0.000176 Phosphatidylglycerol B subtils + 0.175939 L-Phenylalanine + 0.000918 Diphosphate + 0.160642 L-Proline + 0.00056 Phosphatidylethanolamine B subtilis + 0.216213 L-Serine + 6.6e-05 Triglucosyl 1 2 diacylglycerol + 0.003112 Minor teichoic acid acetylgalactosamine glucose phosphate n30 + 0.186317 L-Threonine + 0.054336 L-Tryptophan + 0.110824 L-Tyrosine + 0.041501 UTP + 0.306734 L-Valine → 104.997 ADP + 105 H+ + 104.986 Phosphate in the cytosol. B subtilis biomass  demand, no gene assigned.
Subsystem: Biomass and maintenance functions

- D-Glyceraldehyde + H+ + NADPH → Glycerol + NADP+ in the cytosol. Alcohol dehydrogenase  glycerol  NADP (EC 1.1.1.372, 1.1.1.72, 1.1.1.21, 1.1.1.2), encoded by akrN [BSU09530] or iolS [BSU39780]. Closed in the default model.
Subsystem: Glycerolipid metabolism

- ADP [cytosol] + 4 H+ [extracellular space] + Phosphate [cytosol] → ATP [cytosol] + H2O [cytosol] + 3 H+ [cytosol]. ATP synthase (four protons for one ATP) (EC 3.6.3.14), encoded by atpI [BSU36880] and atpB [BSU36870] and atpE [BSU36860] and atpF [BSU36850] and atpH [BSU36840] and atpA [BSU36830] and atpG [BSU36820] and atpD [BSU36810] and atpC [BSU36800].
- H+ + NADPH + Oxidized thioredoxin → NADP+ + Reduced thioredoxin in the cytosol. Thioredoxin reductase (NADPH) (EC 1.8.1.9, 1.6.4.5), encoded by trxB [BSU34790] or trxBB [BSU32110] or ffoR [BSU03270].
Subsystem: Oxidative Phosphorylation

- ATP + Ammonium + UTP → ADP + CTP + 2 H+ + Phosphate in the cytosol. CTP synthase  NH3 (EC 6.3.4.2), encoded by pyrG [BSU37150].
- Ammonium + Thymine → 5-Methylcytosine + H2O + H+ in the cytosol. 5-Methylcytosine aminohydrolase (EC 3.5.4.1), encoded by tadA [BSU00180].
Subsystem: Nucleotide Metabolism

- 2 Hydrogen peroxide → 2 H2O + O2 in the cytosol. Catalase (EC 1.11.1.21, 1.11.1.6), encoded by katA [BSU08820] or katE [BSU39050] or katX [BSU38630].
Subsystem: ROS Detoxification

- Farnesyl diphosphate + Isopentenyl diphosphate → Geranylgeranyl diphosphate + Diphosphate in the cytosol. Farnesyltranstransferase (EC 2.5.1.29), no gene assigned.
Subsystem: Cholesterol metabolism

- ATP + Deoxyguanosine → ADP + DGMP + H+ in the cytosol. Deoxyguanosine kinase (EC 2.7.1.74, 2.7.1.145, 2.7.1.113), encoded by dgk [BSU00150].
- ATP + Deoxyadenosine → ADP + DAMP + H+ in the cytosol. Deoxyadenosine kinase (EC 2.7.1.74, 2.7.1.145, 2.7.1.76), encoded by dck [BSU00140]. Closed in the default model.
Subsystem: Purine metabolism

- Geranylgeranyl diphosphate + Isopentenyl diphosphate → All trans Pentaprenyl diphosphate + Diphosphate in the cytosol. Geranylgeranyltranstransferase (EC 2.5.1.81), no gene assigned.
- Isopentenyl diphosphate + All trans Pentaprenyl diphosphate → All trans Hexaprenyl diphosphate + Diphosphate in the cytosol. Trans pentaprenyltranstransferase (EC 2.5.1.-), no gene assigned.
Subsystem: Terpenoid backbone biosynthesis

- Dihydroneopterin → 2 Amino 4 hydroxy 6 hydroxymethyl 7 8 dihydropteridine + Glycolaldehyde in the cytosol. Dihydroneopterin aldolase, encoded by folB [BSU00780].
Subsystem: Folate biosynthesis

- CO2 + H2O → H+ + Bicarbonate in the cytosol. HCO3 equilibration reaction (EC 4.2.1.1), no gene assigned.
Subsystem: Butanoate metabolism

- CTP + Glycerol 3-phosphate + H+ → CDPglycerol + Diphosphate in the cytosol. Glycerol-3-phosphate cytidylyltransferase (EC 2.7.7.39), encoded by tagD [BSU35740].
- All trans Hexaprenyl diphosphate + Isopentenyl diphosphate → All-trans-Heptaprenyl diphosphate + Diphosphate in the cytosol. Trans-hexaprenyltranstransferase (EC 2.5.1.-), encoded by hepS [BSU22760] and hepT [BSU22740].
Subsystem: Teichoic acid biosynthesis

- Dihydroxyacetone phosphate + H+ + NADH → Glycerol 3-phosphate + NAD+ in the cytosol. Glycerol 3 phosphate dehydrogenase  NAD (EC 1.1.1.8, 1.1.1.94), encoded by gpsA [BSU22830].
Subsystem: Glycerophospholipid metabolism

- ATP + L-Glutamate + Ammonium → ADP + L-Glutamine + H+ + Phosphate in the cytosol. Glutamine synthetase (EC 6.3.1.2), encoded by glnA [BSU17460].
- L-Glutamate + H2O + NAD+ → 2-Oxoglutarate + H+ + NADH + Ammonium in the cytosol. Glutamate dehydrogenase  NAD (EC 1.4.1.3, 1.4.1.2, 1.4.1.4), encoded by gudB [BSU22960] or rocG [BSU37790].
Subsystem: Glutamate metabolism

- Glycolate + O2 → Glyoxylate + Hydrogen peroxide in the cytosol. Glycolate oxidase (EC 1.1.3.15), encoded by glcD [BSU28680]. Closed in the default model.
- Glyoxylate + H2O + NAD+ → 2 H+ + NADH + Oxalate in the cytosol. Glyoxylate oxidase, encoded by dhaS [BSU19310] or aldY [BSU38830] or aldX [BSU39860]. Closed in the default model.
Subsystem: Glyoxylate and dicarboxylate metabolism

- L-Malate + NADP+ → CO2 + NADPH + Pyruvate in the cytosol. Malic enzyme (NADP) (EC 1.1.1.40), encoded by maeB [BSU29220].
- H2O + Diphosphate → H+ + 2 Phosphate in the cytosol. Inorganic diphosphatase (EC 3.6.1.1), encoded by ppaC [BSU40550].
Subsystem: Anaplerotic Reactions

- Cytosine + Alpha-D-Ribose 1-phosphate → Cytidine + Phosphate in the cytosol. Pyrimidine-nucleoside phosphorylase (cytosine) (EC 2.4.2.2), encoded by pdp [BSU39400].
Subsystem: Pyrimidine metabolism

- ATP + H+ + Sulfate → Adenosine 5'-phosphosulfate + Diphosphate in the cytosol. Sulfate adenylyltransferase (EC 2.7.7.4), encoded by sat [BSU15590].
Subsystem: Nucleotides

- FADH2 [cytosol] + 2 H+ [extracellular space] + Menaquinone 7 [cytosol] → FAD [cytosol] + 2 H+ [cytosol] + Menaquinol 7 [cytosol]. Succinate dehydrogenase, encoded by sdhC [BSU28450] and sdhA [BSU28440] and sdhB [BSU28430].
Subsystem: Carbohydrates and related molecules

- 4 H+ + 3 NADPH + Sulfite → 3 H2O + Hydrogen sulfide + 3 NADP+ in the cytosol. Sulfite reductase  NADPH2 (EC 1.8.1.2), encoded by cysI [BSU33430] or cysJ [BSU33440].
Subsystem: Phosphate and sulfur

- UDP-N-acetyl-D-glucosamine → UDP N acetyl D galactosamine in the cytosol. UDP N acetylglucosamine 4 epimerase (EC 5.1.3.7, 5.1.3.2), encoded by ytcB [BSU30870] or galE [BSU38860].
Subsystem: Aminosugars metabolism